marinum_protein (tomstoten/bionetwork_project): Tryptophan metabolism
Organism: an organism or community that the file does not name
3 reactions and 2 genes.
The model file names no subsystems; reactions are grouped by the subsystem or pathway that their identifiers have in BiGG, VMH, KEGG or MetaCyc, so a group may be only a fragment of its pathway.
Identifiers like miw:EER00_00720 are KEGG genes, often of other species, which seem to stand in for this genome's matching genes.

- 5-Hydroxyindoleacetaldehyde + H2O + NAD <=> 5-Hydroxyindoleacetate + NADH + 2 H+ in the cytosol. 5-Hydroxyindoleacetaldehyde:NAD+ oxidoreductase (EC 1.2.1.3), encoded by miw:EER00_00720.
- Indoleacetaldehyde + H2O + NAD <=> Indoleacetate + NADH + 2 H+ in the cytosol. Indole-3-acetaldehyde:NAD+ oxidoreductase (EC 1.2.1.3), encoded by miw:EER00_00720.
- Indole-3-acetamide + H2O => NH3 + Indoleacetate in the cytosol. Indole Acetamide Hydrolase (EC 3.5.1.4), encoded by lagg:B0E33_10030.

Genes: miw:EER00_00720, lagg:B0E33_10030